ATLASmodel_new (apachecolab/GEM-Generation-Pipeline): Reactions with no subsystem (part 290 of 453)
Organism: an organism or community that the file does not name
133845 reactions.

82538. R79700
   3-Phospho-D-glycerate + 1-Alkyl-sn-glycerol <=> D-Glycerate + 1-Alkyl-sn-glycero-3-phosphate

82539. R79679
   3-Phospho-D-glycerate + 2-Deoxy-D-ribose 1-phosphate <=> D-Glycerate + D-Ribose 1-diphosphate

82540. R79680
   3-Phospho-D-glycerate + 2-Deoxy-D-ribose 1-phosphate <=> D-Glycerate + 2-Deoxy-D-ribose 1,5-bisphosphate

82541. R79683
   3-Phospho-D-glycerate + Sphinganine <=> D-Glycerate + Sphinganine 1-phosphate

82542. R79684
   3-Phospho-D-glycerate + Tropomyosin <=> D-Glycerate + [Acetyl-CoA carboxylase] phosphate

82543. R77924
   3'-Phosphooligonucleotide + Tropomyosin <=> RNA + [Acetyl-CoA carboxylase] phosphate

82544. R78584
   Cellobiose + [Acetyl-CoA carboxylase] phosphate <=> Tropomyosin + Maltose 6'-phosphate

82545. R78574
   Cellobiose + N-Acyl-D-mannosamine 6-phosphate <=> N-Acyl-D-mannosamine + Maltose 6'-phosphate

82546. R78577
   Cellobiose + alpha,alpha'-Trehalose 6-phosphate <=> alpha,alpha-Trehalose + Maltose 6'-phosphate

82547. R78585
   Cellobiose + 2-Acetyl-1-alkyl-sn-glycero-3-phosphate <=> Maltose 6'-phosphate + 1-Alkyl-2-acetyl-sn-glycerol

82548. R78586
   Cellobiose + 3'-Deoxydihydrostreptomycin 6-phosphate <=> Maltose 6'-phosphate + 3'-Deoxydihydrostreptomycin

82549. R78591
   Cellobiose + D-Ribitol 5-phosphate <=> Xylitol + Maltose 6'-phosphate

82550. R78600
   Cellobiose + 3'-Ribonucleotide <=> Nucleoside + Maltose 6'-phosphate

82551. R78603
   Cellobiose + Reduced FMN|FMNH2| <=> Reduced riboflavin + Maltose 6'-phosphate

82552. R78606
   Cellobiose + 5-Amino-6-(5'-phospho-D-ribitylamino)uracil <=> Maltose 6'-phosphate + 5-Amino-6-(1-D-ribitylamino)uracil

82553. R78607
   Cellobiose + Dihydrostreptomycin 6,3''-bis-phosphate <=> Dihydrostreptomycin 6-phosphate + Maltose 6'-phosphate

82554. R77581
   5'-Phosphomononucleotide + Dihydrostreptomycin 6,3''-bis-phosphate <=> NDP + Dihydrostreptomycin 6-phosphate

82555. R78986
   Ethanolamine + Dihydrostreptomycin 6-phosphate <=> Ethanolamine phosphate + Dihydrostreptomycin

82556. R78970
   Ethanolamine + Nicotinate D-ribonucleotide <=> Ethanolamine phosphate + Nicotinate D-ribonucleoside

82557. R78971
   Ethanolamine + Sucrose 6'-phosphate <=> Sucrose + Ethanolamine phosphate

82558. R78973
   Ethanolamine + Phosphatidate <=> Diacylglycerol + Ethanolamine phosphate

82559. R76811
   Diacylglycerol + N-Acetyl-D-glucosamine 1,6-bisphosphate <=> Phosphatidate + N-Acetyl-D-glucosamine 1-phosphate

82560. R76477
   Glycolate + N-Acetyl-D-glucosamine 1,6-bisphosphate <=> 2-Phosphoglycolate + N-Acetyl-D-glucosamine 1-phosphate

82561. R76524
   Glycolate + N-Acetyl-D-glucosamine 1-phosphate <=> N-Acetyl-D-glucosamine + 2-Phosphoglycolate

82562. R75834
   N-Acetyl-D-glucosamine + 2-Acyl-sn-glycerol 3-phosphate <=> N-Acetyl-D-glucosamine 6-phosphate + 2-Acylglycerol

82563. R76032
   GMP + 2-Acylglycerol <=> Guanosine + 2-Acyl-sn-glycerol 3-phosphate

82564. R76287
   GMP + 2-Acyl-sn-glycerol 3-phosphate <=> GDP + 2-Acylglycerol

82565. R76527
   Glycolate + 2-Acyl-sn-glycerol 3-phosphate <=> 2-Phosphoglycolate + 2-Acylglycerol

82566. R77198
   Hydroxypyruvate + 2-Acyl-sn-glycerol 3-phosphate <=> 2-Acylglycerol + 3-Phosphonooxypyruvate

82567. R77385
   5'-Phosphomononucleotide + 2-Acylglycerol <=> Nucleoside + 2-Acyl-sn-glycerol 3-phosphate

82568. R77642
   5'-Phosphomononucleotide + 2-Acyl-sn-glycerol 3-phosphate <=> NDP + 2-Acylglycerol

82569. R77977
   3'-Phosphooligonucleotide + 2-Acylglycerol <=> 3'-Phosphopolynucleotide + 2-Acyl-sn-glycerol 3-phosphate

82570. R77985
   3'-Phosphooligonucleotide + Decaprenol phosphate <=> 3'-Phosphopolynucleotide + di-trans,poly-cis-Decaprenyl diphosphate

82571. R77995
   3'-Phosphooligonucleotide + 1-Alkyl-2-acylglycerol <=> 3'-Phosphopolynucleotide + 2-Acyl-1-alkyl-sn-glycero-3-phosphate

82572. R78001
   3'-Phosphooligonucleotide + 2-Dehydro-D-galactonate <=> 6-Phospho-2-dehydro-D-gluconate + 3'-Phosphopolynucleotide

82573. R77397
   5'-Phosphomononucleotide + 2-Dehydro-D-galactonate <=> Nucleoside + 6-Phospho-2-dehydro-D-gluconate

82574. R77558
   5'-Phosphomononucleotide + 6-Phospho-2-dehydro-D-gluconate <=> NDP + 2-Dehydro-D-galactonate

82575. R78002
   3'-Phosphooligonucleotide + 2-Dehydro-D-galactonate <=> RNA + 6-Phospho-2-dehydro-D-gluconate

82576. R79014
   Ethanolamine + 6-Phospho-2-dehydro-D-gluconate <=> Ethanolamine phosphate + 2-Dehydro-D-galactonate

82577. R79325
   N-Acylsphingosine + 6-Phospho-2-dehydro-D-gluconate <=> Ceramide 1-phosphate + 2-Dehydro-D-galactonate

82578. R79326
   N-Acylsphingosine + Xanthosine 5'-phosphate <=> Xanthosine + Ceramide 1-phosphate

82579. R79015
   Ethanolamine + Xanthosine 5'-phosphate <=> Ethanolamine phosphate + Xanthosine

82580. R79705
   3-Phospho-D-glycerate + Xanthosine <=> D-Glycerate + Xanthosine 5'-phosphate

82581. R79685
   3-Phospho-D-glycerate + L-Histidinol <=> D-Glycerate + L-Histidinol phosphate

82582. R79686
   3-Phospho-D-glycerate + L-Rhamnulose <=> D-Glycerate + L-Fuculose 1-phosphate

82583. R79687
   3-Phospho-D-glycerate + Pantothenate <=> D-Glycerate + D-4'-Phosphopantothenate

82584. R79688
   3-Phospho-D-glycerate + Deoxycytidine <=> dCMP + D-Glycerate

82585. R77552
   5'-Phosphomononucleotide + dCMP <=> NDP + Deoxycytidine

82586. R77515
   5'-Phosphomononucleotide + Nicotinate D-ribonucleotide <=> NDP + Nicotinate D-ribonucleoside

82587. R77516
   5'-Phosphomononucleotide + Sucrose 6'-phosphate <=> Sucrose + NDP

82588. R77517
   5'-Phosphomononucleotide + Phosphatidate <=> Diacylglycerol + NDP

82589. R76816
   Diacylglycerol + L-Fucose 1-phosphate <=> Phosphatidate + L-Rhamnose

82590. R76820
   Diacylglycerol + 1-(5-Phosphoribosyl)imidazole-4-acetate <=> Phosphatidate + (1-Ribosylimidazole)-4-acetate

82591. R76058
   GMP + (1-Ribosylimidazole)-4-acetate <=> Guanosine + 1-(5-Phosphoribosyl)imidazole-4-acetate

82592. R76238
   GMP + 1-(5-Phosphoribosyl)imidazole-4-acetate <=> GDP + (1-Ribosylimidazole)-4-acetate

82593. R76481
   Glycolate + 1-(5-Phosphoribosyl)imidazole-4-acetate <=> 2-Phosphoglycolate + (1-Ribosylimidazole)-4-acetate

82594. R77411
   5'-Phosphomononucleotide + (1-Ribosylimidazole)-4-acetate <=> Nucleoside + 1-(5-Phosphoribosyl)imidazole-4-acetate

82595. R77589
   5'-Phosphomononucleotide + 1-(5-Phosphoribosyl)imidazole-4-acetate <=> NDP + (1-Ribosylimidazole)-4-acetate

82596. R78027
   3'-Phosphooligonucleotide + (1-Ribosylimidazole)-4-acetate <=> 3'-Phosphopolynucleotide + 1-(5-Phosphoribosyl)imidazole-4-acetate

82597. R78003
   3'-Phosphooligonucleotide + 1-Alkenyl-2-acylglycerol <=> 3'-Phosphopolynucleotide + 2-Acyl-1-(1-alkenyl)-sn-glycero-3-phosphate

82598. R75890
   N-Acetyl-D-glucosamine + 2-Acyl-1-(1-alkenyl)-sn-glycero-3-phosphate <=> N-Acetyl-D-glucosamine 6-phosphate + 1-Alkenyl-2-acylglycerol

82599. R76045
   GMP + 1-Alkenyl-2-acylglycerol <=> Guanosine + 2-Acyl-1-(1-alkenyl)-sn-glycero-3-phosphate

82600. R76343
   GMP + 2-Acyl-1-(1-alkenyl)-sn-glycero-3-phosphate <=> GDP + 1-Alkenyl-2-acylglycerol

82601. R76582
   Glycolate + 2-Acyl-1-(1-alkenyl)-sn-glycero-3-phosphate <=> 2-Phosphoglycolate + 1-Alkenyl-2-acylglycerol

82602. R76934
   Diacylglycerol + O-1-Alk-1-enyl-2-acyl-sn-glycero-3-phosphoethanolamine <=> Phosphatidylethanolamine + 1-Alkenyl-2-acylglycerol

82603. R77035
   Diacylglycerol + 2-Acyl-1-(1-alkenyl)-sn-glycero-3-phosphate <=> Phosphatidate + 1-Alkenyl-2-acylglycerol

82604. R77248
   Hydroxypyruvate + 2-Acyl-1-(1-alkenyl)-sn-glycero-3-phosphate <=> 3-Phosphonooxypyruvate + 1-Alkenyl-2-acylglycerol

82605. R77185
   Hydroxypyruvate + Streptomycin 3''-phosphate <=> Streptomycin + 3-Phosphonooxypyruvate

82606. R77191
   Hydroxypyruvate + 6-Phospho-beta-D-galactoside <=> beta-D-Galactoside + 3-Phosphonooxypyruvate

82607. R77192
   Hydroxypyruvate + Adenosine 2',5'-bisphosphate <=> AMP + 3-Phosphonooxypyruvate

82608. R77193
   Hydroxypyruvate + Adenosine 2',5'-bisphosphate <=> Adenosine 2'-phosphate + 3-Phosphonooxypyruvate

82609. R77194
   Hydroxypyruvate + 5-Fluorodeoxyuridine monophosphate <=> 3-Phosphonooxypyruvate + 5-Fluorodeoxyuridine

82610. R77195
   Hydroxypyruvate + N-Acetyl-D-glucosamine 1-phosphate <=> N-Acetyl-D-glucosamine + 3-Phosphonooxypyruvate

82611. R75837
   N-Acetyl-D-glucosamine + 2-Deoxy-D-ribose 1,5-bisphosphate <=> N-Acetyl-D-glucosamine 6-phosphate + 2-Deoxy-D-ribose 1-phosphate

82612. R75838
   N-Acetyl-D-glucosamine + S-Methyl-5-thio-D-ribose 1-phosphate <=> N-Acetyl-D-glucosamine 6-phosphate + 5-Methylthio-D-ribose

82613. R76292
   GMP + S-Methyl-5-thio-D-ribose 1-phosphate <=> GDP + 5-Methylthio-D-ribose

82614. R76531
   Glycolate + S-Methyl-5-thio-D-ribose 1-phosphate <=> 2-Phosphoglycolate + 5-Methylthio-D-ribose

82615. R76899
   Diacylglycerol + S-Methyl-5-thio-D-ribose 1-phosphate <=> Phosphatidate + 5-Methylthio-D-ribose

82616. R77202
   Hydroxypyruvate + S-Methyl-5-thio-D-ribose 1-phosphate <=> 5-Methylthio-D-ribose + 3-Phosphonooxypyruvate

82617. R77647
   5'-Phosphomononucleotide + S-Methyl-5-thio-D-ribose 1-phosphate <=> NDP + 5-Methylthio-D-ribose

82618. R78711
   Cellobiose + S-Methyl-5-thio-D-ribose 1-phosphate <=> Maltose 6'-phosphate + 5-Methylthio-D-ribose

82619. R78608
   Cellobiose + Dihydrostreptomycin 6,3''-bis-phosphate <=> Maltose 6'-phosphate + Dihydrostreptomycin 3''-phosphate

82620. R78609
   Cellobiose + N-Acetyl-D-glucosamine 1,6-bisphosphate <=> N-Acetyl-D-glucosamine 6-phosphate + Maltose 6'-phosphate

82621. R78610
   Cellobiose + N-Acetyl-D-glucosamine 1,6-bisphosphate <=> Maltose 6'-phosphate + N-Acetyl-D-glucosamine 1-phosphate

82622. R78617
   Cellobiose + L-Fucose 1-phosphate <=> L-Rhamnose + Maltose 6'-phosphate

82623. R78621
   Cellobiose + 1-(5-Phosphoribosyl)imidazole-4-acetate <=> Maltose 6'-phosphate + (1-Ribosylimidazole)-4-acetate

82624. R78624
   Cellobiose + ADPribose 2'-phosphate <=> ADP-ribose + Maltose 6'-phosphate

82625. R78631
   Cellobiose + N-Glycolyl-D-mannosamine 6-phosphate <=> Maltose 6'-phosphate + N-Glycolyl-D-glucosamine

82626. R78633
   Cellobiose + Cytidine 2'-phosphate <=> Cytidine + Maltose 6'-phosphate

82627. R78651
   Cellobiose + Shikimate 3-phosphate <=> Shikimate + Maltose 6'-phosphate

82628. R78653
   Cellobiose + (6S)-6beta-Hydroxy-1,4,5,6-tetrahydronicotinamide-adenine dinucleotide phosphate <=> Maltose 6'-phosphate + (6S)-6beta-Hydroxy-1,4,5,6-tetrahydronicotinamide-adenine dinucleotide

82629. R78656
   Cellobiose + 2,3,2'3'-Tetrakis(3-hydroxytetradecanoyl)-D-glucosaminyl-1,6-beta-D-glucosamine 1,4'-bisphosphate <=> Maltose 6'-phosphate + Lipid A disaccharide

82630. R78668
   Cellobiose + Nucleoside 2'-phosphate <=> Nucleoside + Maltose 6'-phosphate

82631. R78670
   Cellobiose + 3'-Phosphopolynucleotide <=> tRNA + Maltose 6'-phosphate

82632. R78673
   Cellobiose + D-Erythritol 4-phosphate <=> Erythritol + Maltose 6'-phosphate

82633. R78674
   Cellobiose + Deoxy-5-methylcytidylate <=> Maltose 6'-phosphate + 5-Methyl-2'-deoxycytidine

82634. R78675
   Cellobiose + Pyrimidine 5'-nucleotide <=> Maltose 6'-phosphate + Pyrimidine nucleoside

82635. R78677
   Cellobiose + D-Erythrulose 4-phosphate <=> D-Erythrulose + Maltose 6'-phosphate

82636. R77960
   3'-Phosphooligonucleotide + D-Erythrulose <=> RNA + D-Erythrulose 4-phosphate

82637. R79082
   Ethanolamine + D-Erythrulose 4-phosphate <=> Ethanolamine phosphate + D-Erythrulose

82638. R79074
   Ethanolamine + Erythrulose 1-phosphate <=> Ethanolamine phosphate + D-Erythrulose

82639. R79410
   N-Acylsphingosine + Erythrulose 1-phosphate <=> D-Erythrulose + Ceramide 1-phosphate

82640. R79420
   N-Acylsphingosine + D-Erythrulose 4-phosphate <=> D-Erythrulose + Ceramide 1-phosphate

82641. R79701
   3-Phospho-D-glycerate + D-Erythrulose <=> D-Glycerate + Erythrulose 1-phosphate

82642. R79689
   3-Phospho-D-glycerate + 3'-Deoxydihydrostreptomycin 6-phosphate <=> D-Glycerate + 3'-Deoxydihydrostreptomycin 3'alpha,6-bisphosphate

82643. R79691
   3-Phospho-D-glycerate + Polyprenyl phosphate <=> D-Glycerate + Geranyl diphosphate

82644. R79693
   3-Phospho-D-glycerate + Orthophosphoric monoester <=> D-Glycerate + Monoterpenyl diphosphate

82645. R79694
   3-Phospho-D-glycerate + Geraniol <=> D-Glycerate + Polyprenyl phosphate

82646. R79696
   3-Phospho-D-glycerate + Deoxyribose <=> D-Glycerate + 2-Deoxy-D-ribose 5-phosphate

82647. R79698
   3-Phospho-D-glycerate + Salicin <=> D-Glycerate + Salicin 6-phosphate

82648. R79702
   3-Phospho-D-glycerate + D-Erythrulose <=> D-Glycerate + D-Erythrulose 4-phosphate

82649. R79706
   3-Phospho-D-glycerate + N-((R)-Pantothenoyl)-L-cysteine <=> D-Glycerate + (R)-4'-Phosphopantothenoyl-L-cysteine

82650. R79707
   3-Phospho-D-glycerate + Nebularine <=> D-Glycerate + Purine mononucleotide

82651. R79708
   3-Phospho-D-glycerate + 2-Carboxy-D-arabinitol <=> D-Glycerate + 2-Carboxy-D-arabinitol 1-phosphate

82652. R79711
   3-Phospho-D-glycerate + 2-Acylglycerol <=> D-Glycerate + 2-Acyl-sn-glycerol 3-phosphate

82653. R79715
   3-Phospho-D-glycerate + Decaprenol phosphate <=> D-Glycerate + di-trans,poly-cis-Decaprenyl diphosphate

82654. R79716
   3-Phospho-D-glycerate + N-Glycolyl-D-glucosamine <=> D-Glycerate + N-Glycolyl-D-mannosamine 6-phosphate

82655. R79717
   3-Phospho-D-glycerate + Nicotinamide-beta-riboside <=> D-Glycerate + Nicotinamide D-ribonucleotide

82656. R79718
   3-Phospho-D-glycerate + Pyrimidine nucleoside <=> D-Glycerate + Pyrimidine 5'-nucleotide

82657. R79720
   3-Phospho-D-glycerate + 1-Alkyl-2-acylglycerol <=> D-Glycerate + 2-Acyl-1-alkyl-sn-glycero-3-phosphate

82658. R79721
   3-Phospho-D-glycerate + beta-D-Fructose 2-phosphate <=> D-Glycerate + beta-D-Fructose 2,6-bisphosphate

82659. R79722
   3-Phospho-D-glycerate + Glycerophosphoglycerol <=> D-Glycerate + (Glycerophosphate)n

82660. R78718
   Cellobiose + alpha-D-Glucosylpoly(glycerol phosphate) <=> Galactomannan + (Glycerophosphate)n

82661. R78719
   Cellobiose + alpha-D-Glucosylpoly(glycerol phosphate) <=> Panose + (Glycerophosphate)n

82662. R79029
   Ethanolamine + (Glycerophosphate)n <=> Ethanolamine phosphate + Glycerophosphoglycerol

82663. R79341
   N-Acylsphingosine + (Glycerophosphate)n <=> Ceramide 1-phosphate + Glycerophosphoglycerol

82664. R79327
   N-Acylsphingosine + beta-D-Fructose 2,6-bisphosphate <=> Ceramide 1-phosphate + beta-D-Fructose 2-phosphate

82665. R79328
   N-Acylsphingosine + 2-Deoxy-D-ribose 5-phosphate <=> Deoxyribose + Ceramide 1-phosphate

82666. R79018
   Ethanolamine + 2-Deoxy-D-ribose 5-phosphate <=> Ethanolamine phosphate + Deoxyribose

82667. R80094
   D-Ribulose 5-phosphate + Deoxyribose <=> 2-Deoxy-D-ribose 5-phosphate + Ribulose

82668. R80023
   D-Ribulose 5-phosphate + 2-Deoxy-D-glucose <=> Ribulose + 2-Deoxy-D-glucose 6-phosphate

82669. R80024
   D-Ribulose 5-phosphate + N-Acylneuraminate <=> N-Acylneuraminate 9-phosphate + Ribulose

82670. R81010
   Thymidine + N-Acylneuraminate 9-phosphate <=> dTMP + N-Acylneuraminate

82671. R80061
   D-Ribulose 5-phosphate + Thymidine <=> dTMP + Ribulose

82672. R80969
   Thymidine + 2-O-(6-Phospho-alpha-mannosyl)-D-glycerate <=> dTMP + 2(alpha-D-Mannosyl)-D-glycerate

82673. R80974
   Thymidine + 4-O-Phospho-alpha-Kdo-(2->6)-lipid IVA <=> dTMP + 3-Deoxy-D-manno-octulosonyl-lipid IV(A)

82674. R80979
   Thymidine + Phospho-anandamide <=> dTMP + Anandamide

82675. R80980
   Thymidine + alpha-Maltose 1-phosphate <=> Cellobiose + dTMP

82676. R78352
   Cellobiose + Lotaustralin <=> D-Glucose + Neolinustatin

82677. R78353
   Cellobiose + Geniposide <=> D-Glucose + Genipin 1-beta-gentiobioside

82678. R78206
   Glycogen + Geniposide <=> Panose + Genipin 1-beta-gentiobioside

82679. R78207
   Glycogen + Geniposide <=> Polysaccharide + Genipin 1-beta-gentiobioside

82680. R78399
   Cellobiose + Genipin 1-beta-gentiobioside <=> Galactomannan + Geniposide

82681. R43784
   GDP-mannose + Genipin <=> GDP + Geniposide

82682. R46888
   Polyprenylphosphate-glucose + Genipin <=> Polyprenyl phosphate + Geniposide

82683. R47396
   Hydrogen selenide + Geniposide <=> Methaneselenol + Geniposidic acid

82684. R47382
   Hydrogen selenide + Protein glutamate methyl ester <=> Protein glutamate + Methaneselenol

82685. R47383
   Hydrogen selenide + Protein L-isoaspartate methyl ester <=> Protein L-isoaspartate + Methaneselenol

82686. R126904
   H2O + Protein L-isoaspartate methyl ester <=> Methanol + Protein L-isoaspartate

82687. R114551
   Methanol + Chondroitin 4,6-sulfate <=> Chondroitin 6-sulfate + Monomethyl sulfate

82688. R114552
   Methanol + Chondroitin 4,6-sulfate <=> Chondroitin 4-sulfate + Monomethyl sulfate

82689. R114553
   Methanol + Psychosine sulfate <=> Psychosine + Monomethyl sulfate

82690. R83911
   Sphingosine + beta-D-Galactosyl-(1->4)-L-rhamnose <=> L-Rhamnose + Psychosine

82691. R83913
   Sphingosine + D-Man-alpha-(1->3)-D-Glc-beta-(1->4)-D-Glc-alpha-1-diphospho-ditrans,octacis-undecaprenol <=> Psychosine + D-Glc-beta-(1->4)-Glc-alpha-1-diphospho-ditrans,octacis-undecaprenol

82692. R83914
   Sphingosine + 2-O-[2-O-(alpha-D-Mannopyranosyl)-alpha-D-glucopyranosyl]-3-phospho-D-glycerate <=> Psychosine + 2-(alpha-D-Mannosyl)-3-phosphoglycerate

82693. R83915
   Sphingosine + D-Glc-beta-(1->4)-Glc-alpha-1-diphospho-ditrans,octacis-undecaprenol <=> Psychosine + alpha-D-Galactosyl-diphosphoundecaprenol

82694. R83919
   Sphingosine + Convalloside <=> Psychosine + Convallatoxin

82695. R83924
   Sphingosine + 2'-Deamino-2'-hydroxyparomamine <=> Psychosine + 2-Deoxystreptamine

82696. R83925
   Sphingosine + 3-O-alpha-D-Glucopyranosyl-L-rhamnopyranose <=> L-Rhamnose + Psychosine

82697. R83927
   Sphingosine + 3-O-(alpha-D-Mannosyl)-L-threonyl-[protein] <=> Psychosine + Myosin heavy chain

82698. R83928
   Sphingosine + Ginsenoside Rd <=> Psychosine + Ginsenoside F2

82699. R83937
   Sphingosine + Ginsenoside Rb1 <=> Psychosine + Ginsenoside Rd

82700. R83938
   Sphingosine + Galactosyl-1-alkyl-2-acylglycerol <=> Psychosine + 1-Alkyl-2-acylglycerol

82701. R83939
   Sphingosine + Cellobionate <=> D-Gluconic acid + Psychosine

82702. R83952
   Sphingosine + N-Acetyllactosamine <=> N-Acetyl-D-glucosamine + Psychosine

82703. R75840
   N-Acetyl-D-glucosamine + S-Methyl-3-phospho-1-thio-D-glycerate <=> N-Acetyl-D-glucosamine 6-phosphate + S-Methyl-1-thio-D-glycerate

82704. R76052
   GMP + S-Methyl-1-thio-D-glycerate <=> Guanosine + S-Methyl-3-phospho-1-thio-D-glycerate

82705. R76295
   GMP + S-Methyl-3-phospho-1-thio-D-glycerate <=> GDP + S-Methyl-1-thio-D-glycerate

82706. R76533
   Glycolate + S-Methyl-3-phospho-1-thio-D-glycerate <=> 2-Phosphoglycolate + S-Methyl-1-thio-D-glycerate

82707. R76903
   Diacylglycerol + S-Methyl-3-phospho-1-thio-D-glycerate <=> Phosphatidate + S-Methyl-1-thio-D-glycerate

82708. R77204
   Hydroxypyruvate + S-Methyl-3-phospho-1-thio-D-glycerate <=> 3-Phosphonooxypyruvate + S-Methyl-1-thio-D-glycerate

82709. R77201
   Hydroxypyruvate + 2-Deoxy-D-ribose 1,5-bisphosphate <=> 2-Deoxy-D-ribose 1-phosphate + 3-Phosphonooxypyruvate

82710. R77203
   Hydroxypyruvate + Dihydrostreptomycin 3''-phosphate <=> Dihydrostreptomycin + 3-Phosphonooxypyruvate

82711. R77207
   Hydroxypyruvate + Dihydroneopterin phosphate <=> 3-Phosphonooxypyruvate + 2-Amino-4-hydroxy-6-(D-erythro-1,2,3-trihydroxypropyl)-7,8-dihydropteridine

82712. R77208
   Hydroxypyruvate + Coenzyme B <=> 3-Phosphonooxypyruvate + 7-Mercaptoheptanoylthreonine

82713. R75844
   N-Acetyl-D-glucosamine + Coenzyme B <=> N-Acetyl-D-glucosamine 6-phosphate + 7-Mercaptoheptanoylthreonine

82714. R76299
   GMP + Coenzyme B <=> GDP + 7-Mercaptoheptanoylthreonine

82715. R76537
   Glycolate + Coenzyme B <=> 2-Phosphoglycolate + 7-Mercaptoheptanoylthreonine

82716. R76914
   Diacylglycerol + Coenzyme B <=> Phosphatidate + 7-Mercaptoheptanoylthreonine

82717. R77654
   5'-Phosphomononucleotide + Coenzyme B <=> NDP + 7-Mercaptoheptanoylthreonine

82718. R78727
   Cellobiose + Coenzyme B <=> Maltose 6'-phosphate + 7-Mercaptoheptanoylthreonine

82719. R79115
   Ethanolamine + Coenzyme B <=> Ethanolamine phosphate + 7-Mercaptoheptanoylthreonine

82720. R79463
   N-Acylsphingosine + Coenzyme B <=> Ceramide 1-phosphate + 7-Mercaptoheptanoylthreonine

82721. R80539
   2-Dehydro-3-deoxy-D-gluconate + Coenzyme B <=> 2-Dehydro-3-deoxy-6-phospho-D-galactonate + 7-Mercaptoheptanoylthreonine

82722. R80538
   2-Dehydro-3-deoxy-D-gluconate + Dihydroneopterin phosphate <=> 2-Dehydro-3-deoxy-6-phospho-D-galactonate + 2-Amino-4-hydroxy-6-(D-erythro-1,2,3-trihydroxypropyl)-7,8-dihydropteridine

82723. R80540
   2-Dehydro-3-deoxy-D-gluconate + 1-Phosphatidyl-D-myo-inositol 4,5-bisphosphate <=> 1-Phosphatidyl-1D-myo-inositol 4-phosphate + 2-Dehydro-3-deoxy-6-phospho-D-galactonate

82724. R75845
   N-Acetyl-D-glucosamine + 1-Phosphatidyl-D-myo-inositol 4,5-bisphosphate <=> N-Acetyl-D-glucosamine 6-phosphate + 1-Phosphatidyl-1D-myo-inositol 4-phosphate

82725. R76300
   GMP + 1-Phosphatidyl-D-myo-inositol 4,5-bisphosphate <=> GDP + 1-Phosphatidyl-1D-myo-inositol 4-phosphate

82726. R76538
   Glycolate + 1-Phosphatidyl-D-myo-inositol 4,5-bisphosphate <=> 2-Phosphoglycolate + 1-Phosphatidyl-1D-myo-inositol 4-phosphate

82727. R76916
   Diacylglycerol + 1-Phosphatidyl-D-myo-inositol 4,5-bisphosphate <=> Phosphatidate + 1-Phosphatidyl-1D-myo-inositol 4-phosphate

82728. R77209
   Hydroxypyruvate + 1-Phosphatidyl-D-myo-inositol 4,5-bisphosphate <=> 1-Phosphatidyl-1D-myo-inositol 4-phosphate + 3-Phosphonooxypyruvate

82729. R77655
   5'-Phosphomononucleotide + 1-Phosphatidyl-D-myo-inositol 4,5-bisphosphate <=> NDP + 1-Phosphatidyl-1D-myo-inositol 4-phosphate

82730. R78728
   Cellobiose + 1-Phosphatidyl-D-myo-inositol 4,5-bisphosphate <=> 1-Phosphatidyl-1D-myo-inositol 4-phosphate + Maltose 6'-phosphate

82731. R79116
   Ethanolamine + 1-Phosphatidyl-D-myo-inositol 4,5-bisphosphate <=> Ethanolamine phosphate + 1-Phosphatidyl-1D-myo-inositol 4-phosphate

82732. R79465
   N-Acylsphingosine + 1-Phosphatidyl-D-myo-inositol 4,5-bisphosphate <=> 1-Phosphatidyl-1D-myo-inositol 4-phosphate + Ceramide 1-phosphate

82733. R80801
   dADP + 1-Phosphatidyl-D-myo-inositol 4,5-bisphosphate <=> dATP + 1-Phosphatidyl-1D-myo-inositol 4-phosphate

82734. R80932
   Adenosine + 1-Phosphatidyl-D-myo-inositol 4,5-bisphosphate <=> AMP + 1-Phosphatidyl-1D-myo-inositol 4-phosphate

82735. R81143
   Thymidine + 1-Phosphatidyl-D-myo-inositol 4,5-bisphosphate <=> dTMP + 1-Phosphatidyl-1D-myo-inositol 4-phosphate

82736. R81565
   dCMP + 1-Phosphatidyl-D-myo-inositol 4,5-bisphosphate <=> dCDP + 1-Phosphatidyl-1D-myo-inositol 4-phosphate

82737. R81778
   L-Sorbose + 1-Phosphatidyl-D-myo-inositol 4,5-bisphosphate <=> 1-Phosphatidyl-1D-myo-inositol 4-phosphate + Fructose 1-phosphate(pyranose)

82738. R81989
   Pyridoxal + 1-Phosphatidyl-D-myo-inositol 4,5-bisphosphate <=> Pyridoxal phosphate + 1-Phosphatidyl-1D-myo-inositol 4-phosphate

82739. R82288
   Riboflavin + 1-Phosphatidyl-D-myo-inositol 4,5-bisphosphate <=> FMN + 1-Phosphatidyl-1D-myo-inositol 4-phosphate

82740. R82458
   D-Gluconic acid + 1-Phosphatidyl-D-myo-inositol 4,5-bisphosphate <=> 6-Phospho-D-gluconate + 1-Phosphatidyl-1D-myo-inositol 4-phosphate

82741. R82581
   D-Glycerate + 1-Phosphatidyl-D-myo-inositol 4,5-bisphosphate <=> 3-Phospho-D-glycerate + 1-Phosphatidyl-1D-myo-inositol 4-phosphate

82742. R82751
   L-Homoserine + 1-Phosphatidyl-D-myo-inositol 4,5-bisphosphate <=> O-Phospho-L-homoserine + 1-Phosphatidyl-1D-myo-inositol 4-phosphate

82743. R82949
   N-Acetylneuraminate + 1-Phosphatidyl-D-myo-inositol 4,5-bisphosphate <=> 1-Phosphatidyl-1D-myo-inositol 4-phosphate + N-Acetylneuraminate 9-phosphate

82744. R83082
   Inosine + 1-Phosphatidyl-D-myo-inositol 4,5-bisphosphate <=> IMP + 1-Phosphatidyl-1D-myo-inositol 4-phosphate

82745. R83281
   D-Ribulose + 1-Phosphatidyl-1D-myo-inositol 4-phosphate <=> 1-Phosphatidyl-D-myo-inositol + L-Xylulose 1-phosphate

82746. R83374
   D-Ribulose + 1-Phosphatidyl-1D-myo-inositol 3-phosphate <=> 1-Phosphatidyl-D-myo-inositol + L-Xylulose 1-phosphate

82747. R83558
   Pyridoxine + 1-Phosphatidyl-1D-myo-inositol 4-phosphate <=> Pyridoxine phosphate + 1-Phosphatidyl-D-myo-inositol

82748. R83695
   Pyridoxine + 1-Phosphatidyl-1D-myo-inositol 3-phosphate <=> Pyridoxine phosphate + 1-Phosphatidyl-D-myo-inositol

82749. R83981
   Sphingosine + 1-Phosphatidyl-1D-myo-inositol 4-phosphate <=> 1-Phosphatidyl-D-myo-inositol + Sphingosine 1-phosphate

82750. R84109
   Sphingosine + 1-Phosphatidyl-1D-myo-inositol 3-phosphate <=> 1-Phosphatidyl-D-myo-inositol + Sphingosine 1-phosphate

82751. R84282
   D-Glucosamine + 1-Phosphatidyl-1D-myo-inositol 4-phosphate <=> D-Glucosamine 6-phosphate + 1-Phosphatidyl-D-myo-inositol

82752. R84369
   D-Glucosamine + 1-Phosphatidyl-1D-myo-inositol 3-phosphate <=> D-Glucosamine 6-phosphate + 1-Phosphatidyl-D-myo-inositol

82753. R84482
   Deoxyguanosine + 1-Phosphatidyl-1D-myo-inositol 4-phosphate <=> dGMP + 1-Phosphatidyl-D-myo-inositol

82754. R84574
   Deoxyguanosine + 1-Phosphatidyl-1D-myo-inositol 3-phosphate <=> dGMP + 1-Phosphatidyl-D-myo-inositol

82755. R84661
   Phosphatidylglycerol + 1-Phosphatidyl-D-myo-inositol <=> myo-Inositol + Cardiolipin

82756. R83259
   D-Ribulose + Inositol 1-phosphate <=> myo-Inositol + L-Xylulose 1-phosphate

82757. R83530
   Pyridoxine + Inositol 1-phosphate <=> myo-Inositol + Pyridoxine phosphate

82758. R83593
   Pyridoxine + alpha-D-Galactosyl-(1->3)-1D-myo-inositol <=> myo-Inositol + 5'-O-beta-D-Glucosylpyridoxine

82759. R83961
   Sphingosine + Inositol 1-phosphate <=> myo-Inositol + Sphingosine 1-phosphate

82760. R84015
   Sphingosine + alpha-D-Galactosyl-(1->3)-1D-myo-inositol <=> myo-Inositol + Psychosine

82761. R84266
   D-Glucosamine + Inositol 1-phosphate <=> myo-Inositol + D-Glucosamine 6-phosphate

82762. R84462
   Deoxyguanosine + Inositol 1-phosphate <=> myo-Inositol + dGMP

82763. R84664
   Phosphatidylglycerol + Inositol 1-phosphate <=> myo-Inositol + Phosphatidylglycerophosphate

82764. R84754
   Phosphatidylglycerol + 1-Acylglycerophosphoinositol <=> myo-Inositol + Monolysocardiolipin

82765. R84982
   all-trans-Undecaprenyl phosphate + Inositol 1-phosphate <=> myo-Inositol + di-trans,poly-cis-Undecaprenyl diphosphate

82766. R85936
   dAMP + Inositol 1-phosphate <=> myo-Inositol + dADP

82767. R86185
   dGDP + Inositol 1-phosphate <=> myo-Inositol + dGTP

82768. R86477
   dGMP + Inositol 1-phosphate <=> myo-Inositol + dGDP

82769. R86724
   dTDP + Inositol 1-phosphate <=> myo-Inositol + dTTP

82770. R87013
   dTMP + Inositol 1-phosphate <=> myo-Inositol + dTDP

82771. R87406
   dUMP + Inositol 1-phosphate <=> myo-Inositol + dUDP

82772. R85219
   5'-Phosphooligonucleotide + dUMP <=> dUDP + 5'-Phospho-DNA

82773. R85257
   5'-Phosphooligonucleotide + dUDP <=> dUTP + 5'-Phospho-DNA

82774. R83943
   Sphingosine + 5'-Phosphooligonucleotide <=> 5'-Phospho-DNA + Sphingosine 1-phosphate

82775. R84252
   D-Glucosamine + 5'-Phosphooligonucleotide <=> D-Glucosamine 6-phosphate + 5'-Phospho-DNA

82776. R84447
   Deoxyguanosine + 5'-Phosphooligonucleotide <=> dGMP + 5'-Phospho-DNA

82777. R84650
   Phosphatidylglycerol + 5'-Phosphooligonucleotide <=> 5'-Phospho-DNA + Phosphatidylglycerophosphate

82778. R84844
   6-Phospho-D-gluconate + Double-stranded DNA <=> DNA + D-Gluconic acid + 5'-Phospho-DNA

82779. R84963
   all-trans-Undecaprenyl phosphate + 5'-Phosphooligonucleotide <=> 5'-Phospho-DNA + di-trans,poly-cis-Undecaprenyl diphosphate

82780. R85062
   all-trans-Undecaprenyl phosphate + 5'-Phospho-DNA <=> DNA + di-trans,poly-cis-Undecaprenyl diphosphate

82781. R84918
   all-trans-Undecaprenyl phosphate + 3-Dehydro-L-gulonate 6-phosphate <=> 3-Dehydro-L-gulonate + di-trans,poly-cis-Undecaprenyl diphosphate

82782. R84921
   all-trans-Undecaprenyl phosphate + L-Ascorbate 6-phosphate <=> Ascorbate + di-trans,poly-cis-Undecaprenyl diphosphate

82783. R84922
   all-trans-Undecaprenyl phosphate + (9S,10S)-10-Hydroxy-9-(phosphonooxy)octadecanoate <=> di-trans,poly-cis-Undecaprenyl diphosphate + (9R,10R)-Dihydroxyoctadecanoic acid

82784. R84924
   all-trans-Undecaprenyl phosphate + Sucrose 6-phosphate <=> Sucrose + di-trans,poly-cis-Undecaprenyl diphosphate

82785. R84930
   all-trans-Undecaprenyl phosphate + (10S)-Juvenile hormone III diol phosphate <=> di-trans,poly-cis-Undecaprenyl diphosphate + (10S)-Juvenile hormone III diol

82786. R83220
   D-Ribulose + (10S)-Juvenile hormone III diol phosphate <=> L-Xylulose 1-phosphate + (10S)-Juvenile hormone III diol

82787. R83439
   Pyridoxine + (10S)-Juvenile hormone III diol phosphate <=> Pyridoxine phosphate + (10S)-Juvenile hormone III diol

82788. R83875
   Sphingosine + (10S)-Juvenile hormone III diol phosphate <=> Sphingosine 1-phosphate + (10S)-Juvenile hormone III diol

82789. R84232
   D-Glucosamine + (10S)-Juvenile hormone III diol phosphate <=> D-Glucosamine 6-phosphate + (10S)-Juvenile hormone III diol

82790. R84425
   Deoxyguanosine + (10S)-Juvenile hormone III diol phosphate <=> dGMP + (10S)-Juvenile hormone III diol

82791. R84630
   Phosphatidylglycerol + (10S)-Juvenile hormone III diol phosphate <=> Phosphatidylglycerophosphate + (10S)-Juvenile hormone III diol

82792. R85896
   dAMP + (10S)-Juvenile hormone III diol phosphate <=> dADP + (10S)-Juvenile hormone III diol

82793. R86153
   dGDP + (10S)-Juvenile hormone III diol phosphate <=> dGTP + (10S)-Juvenile hormone III diol

82794. R86439
   dGMP + (10S)-Juvenile hormone III diol phosphate <=> dGDP + (10S)-Juvenile hormone III diol

82795. R86693
   dTDP + (10S)-Juvenile hormone III diol phosphate <=> dTTP + (10S)-Juvenile hormone III diol

82796. R86977
   dTMP + (10S)-Juvenile hormone III diol phosphate <=> dTDP + (10S)-Juvenile hormone III diol

82797. R87371
   dUMP + (10S)-Juvenile hormone III diol phosphate <=> dUDP + (10S)-Juvenile hormone III diol

82798. R85391
   D-Glucosamine 6-phosphate + dUMP <=> D-Glucosamine + dUDP

82799. R85412
   D-Glucosamine 6-phosphate + dUDP <=> D-Glucosamine + dUTP

82800. R80918
   Adenosine + D-Galactosamine 1-phosphate <=> AMP + D-Glucosamine

82801. R81118
   Thymidine + D-Galactosamine 1-phosphate <=> D-Glucosamine + dTMP

82802. R81224
   dCMP + D-Glucosamine <=> D-Glucosamine 6-phosphate + Deoxycytidine

82803. R81415
   dCMP + D-Glucosamine 6-phosphate <=> D-Glucosamine + dCDP

82804. R81540
   dCMP + D-Galactosamine 1-phosphate <=> D-Glucosamine + dCDP

82805. R81642
   L-Sorbose + D-Glucosamine 6-phosphate <=> D-Glucosamine + Fructose 1-phosphate(pyranose)

82806. R81756
   L-Sorbose + D-Galactosamine 1-phosphate <=> D-Glucosamine + Fructose 1-phosphate(pyranose)

82807. R81853
   Pyridoxal + D-Glucosamine 6-phosphate <=> Pyridoxal phosphate + D-Glucosamine

82808. R81840
   Pyridoxal + 3-Dehydro-D-glucose 6-phosphate <=> Pyridoxal phosphate + 3-Keto-beta-D-galactose

82809. R81841
   Pyridoxal + Phospho-anandamide <=> Pyridoxal phosphate + Anandamide

82810. R81842
   Pyridoxal + alpha-Maltose 1-phosphate <=> Pyridoxal phosphate + Cellobiose

82811. R81843
   Pyridoxal + UDP-N-acetyl-alpha-D-glucosamine 3'-phosphate <=> Pyridoxal phosphate + UDP-N-acetyl-alpha-D-glucosamine|UDP-N-acetyl-D-glucosamine|UDP-N-acetylglucosamine|

82812. R81844
   Pyridoxal + trans,octacis-Decaprenylphospho-beta-D-ribofuranose 5-phosphate <=> Pyridoxal phosphate + trans,octacis-Decaprenylphospho-beta-D-ribofuranose

82813. R80983
   Thymidine + trans,octacis-Decaprenylphospho-beta-D-ribofuranose 5-phosphate <=> dTMP + trans,octacis-Decaprenylphospho-beta-D-ribofuranose

82814. R81210
   dCMP + trans,octacis-Decaprenylphospho-beta-D-ribofuranose <=> Deoxycytidine + trans,octacis-Decaprenylphospho-beta-D-ribofuranose 5-phosphate

82815. R81406
   dCMP + trans,octacis-Decaprenylphospho-beta-D-ribofuranose 5-phosphate <=> dCDP + trans,octacis-Decaprenylphospho-beta-D-ribofuranose

82816. R81633
   L-Sorbose + trans,octacis-Decaprenylphospho-beta-D-ribofuranose 5-phosphate <=> Fructose 1-phosphate(pyranose) + trans,octacis-Decaprenylphospho-beta-D-ribofuranose

82817. R82328
   D-Gluconic acid + trans,octacis-Decaprenylphospho-beta-D-ribofuranose 5-phosphate <=> 6-Phospho-D-gluconate + trans,octacis-Decaprenylphospho-beta-D-ribofuranose

82818. R82621
   L-Homoserine + trans,octacis-Decaprenylphospho-beta-D-ribofuranose 5-phosphate <=> O-Phospho-L-homoserine + trans,octacis-Decaprenylphospho-beta-D-ribofuranose

82819. R82820
   N-Acetylneuraminate + trans,octacis-Decaprenylphospho-beta-D-ribofuranose 5-phosphate <=> N-Acetylneuraminate 9-phosphate + trans,octacis-Decaprenylphospho-beta-D-ribofuranose

82820. R83233
   D-Ribulose + trans,octacis-Decaprenylphospho-beta-D-ribofuranose 5-phosphate <=> L-Xylulose 1-phosphate + trans,octacis-Decaprenylphospho-beta-D-ribofuranose

82821. R83487
   Pyridoxine + trans,octacis-Decaprenylphospho-beta-D-ribofuranose 5-phosphate <=> Pyridoxine phosphate + trans,octacis-Decaprenylphospho-beta-D-ribofuranose

82822. R83923
   Sphingosine + trans,octacis-Decaprenylphospho-beta-D-ribofuranose 5-phosphate <=> Sphingosine 1-phosphate + trans,octacis-Decaprenylphospho-beta-D-ribofuranose

82823. R84245
   D-Glucosamine + trans,octacis-Decaprenylphospho-beta-D-ribofuranose 5-phosphate <=> D-Glucosamine 6-phosphate + trans,octacis-Decaprenylphospho-beta-D-ribofuranose

82824. R84440
   Deoxyguanosine + trans,octacis-Decaprenylphospho-beta-D-ribofuranose 5-phosphate <=> dGMP + trans,octacis-Decaprenylphospho-beta-D-ribofuranose

82825. R84643
   Phosphatidylglycerol + trans,octacis-Decaprenylphospho-beta-D-ribofuranose 5-phosphate <=> Phosphatidylglycerophosphate + trans,octacis-Decaprenylphospho-beta-D-ribofuranose

82826. R84953
   all-trans-Undecaprenyl phosphate + trans,octacis-Decaprenylphospho-beta-D-ribofuranose 5-phosphate <=> di-trans,poly-cis-Undecaprenyl diphosphate + trans,octacis-Decaprenylphospho-beta-D-ribofuranose

82827. R85211
   5'-Phosphooligonucleotide + trans,octacis-Decaprenylphospho-beta-D-ribofuranose <=> 5'-Phospho-DNA + trans,octacis-Decaprenylphospho-beta-D-ribofuranose 5-phosphate

82828. R85476
   D-Fructose 1,6-bisphosphate + trans,octacis-Decaprenylphospho-beta-D-ribofuranose <=> D-Fructose 1-phosphate + trans,octacis-Decaprenylphospho-beta-D-ribofuranose 5-phosphate

82829. R85731
   dAMP + trans,octacis-Decaprenylphospho-beta-D-ribofuranose <=> Deoxyadenosine + trans,octacis-Decaprenylphospho-beta-D-ribofuranose 5-phosphate

82830. R85912
   dAMP + trans,octacis-Decaprenylphospho-beta-D-ribofuranose 5-phosphate <=> dADP + trans,octacis-Decaprenylphospho-beta-D-ribofuranose

82831. R86166
   dGDP + trans,octacis-Decaprenylphospho-beta-D-ribofuranose 5-phosphate <=> dGTP + trans,octacis-Decaprenylphospho-beta-D-ribofuranose

82832. R86455
   dGMP + trans,octacis-Decaprenylphospho-beta-D-ribofuranose 5-phosphate <=> dGDP + trans,octacis-Decaprenylphospho-beta-D-ribofuranose

82833. R86706
   dTDP + trans,octacis-Decaprenylphospho-beta-D-ribofuranose 5-phosphate <=> dTTP + trans,octacis-Decaprenylphospho-beta-D-ribofuranose

82834. R86993
   dTMP + trans,octacis-Decaprenylphospho-beta-D-ribofuranose 5-phosphate <=> dTDP + trans,octacis-Decaprenylphospho-beta-D-ribofuranose

82835. R87212
   dUMP + trans,octacis-Decaprenylphospho-beta-D-ribofuranose <=> Deoxyuridine + trans,octacis-Decaprenylphospho-beta-D-ribofuranose 5-phosphate

82836. R87387
   dUMP + trans,octacis-Decaprenylphospho-beta-D-ribofuranose 5-phosphate <=> dUDP + trans,octacis-Decaprenylphospho-beta-D-ribofuranose

82837. R85484
   D-Fructose 1,6-bisphosphate + dUMP <=> D-Fructose 1-phosphate + dUDP

82838. R85518
   D-Fructose 1,6-bisphosphate + dUDP <=> dUTP + D-Fructose 1-phosphate

82839. R82992
   dGTP + Deoxyuridine <=> Deoxyguanosine + dUTP

82840. R82339
   D-Gluconic acid + dGMP <=> Deoxyguanosine + 6-Phospho-D-gluconate

82841. R82632
   L-Homoserine + dGMP <=> Deoxyguanosine + O-Phospho-L-homoserine

82842. R82831
   N-Acetylneuraminate + dGMP <=> Deoxyguanosine + N-Acetylneuraminate 9-phosphate

82843. R82995
   dGTP + Deoxycytidine <=> Deoxyguanosine + dCTP

82844. R82996
   dGTP + Deoxyribose <=> Deoxyguanosine + Deoxyribose triphosphate

82845. R86129
   dGDP + 2-Deoxy-D-ribose 5-phosphate <=> Deoxyguanosine + Deoxyribose triphosphate

82846. R86669
   dTDP + 2-Deoxy-D-ribose 5-phosphate <=> Thymidine + Deoxyribose triphosphate

82847. R88019
   Thiamine + Deoxyribose triphosphate <=> Deoxyribose + Thiamin triphosphate

82848. R81056
   Thymidine + 2-Deoxy-D-ribose 5-phosphate <=> dTMP + Deoxyribose

82849. R81296
   dCMP + Deoxyribose <=> 2-Deoxy-D-ribose 5-phosphate + Deoxycytidine

82850. R81478
   dCMP + 2-Deoxy-D-ribose 5-phosphate <=> dCDP + Deoxyribose

82851. R81696
   L-Sorbose + 2-Deoxy-D-ribose 5-phosphate <=> Deoxyribose + Fructose 1-phosphate(pyranose)

82852. R81907
   Pyridoxal + 2-Deoxy-D-ribose 5-phosphate <=> Pyridoxal phosphate + Deoxyribose

82853. R82381
   D-Gluconic acid + 2-Deoxy-D-ribose 5-phosphate <=> 6-Phospho-D-gluconate + Deoxyribose

82854. R82673
   L-Homoserine + 2-Deoxy-D-ribose 5-phosphate <=> O-Phospho-L-homoserine + Deoxyribose

82855. R82872
   N-Acetylneuraminate + 2-Deoxy-D-ribose 5-phosphate <=> Deoxyribose + N-Acetylneuraminate 9-phosphate

82856. R83296
   D-Ribulose + 2-Deoxy-D-ribose 5-phosphate <=> Deoxyribose + L-Xylulose 1-phosphate

82857. R83575
   Pyridoxine + 2-Deoxy-D-ribose 5-phosphate <=> Pyridoxine phosphate + Deoxyribose

82858. R83999
   Sphingosine + 2-Deoxy-D-ribose 5-phosphate <=> Deoxyribose + Sphingosine 1-phosphate

82859. R84296
   D-Glucosamine + 2-Deoxy-D-ribose 5-phosphate <=> D-Glucosamine 6-phosphate + Deoxyribose

82860. R84496
   Deoxyguanosine + 2-Deoxy-D-ribose 5-phosphate <=> dGMP + Deoxyribose

82861. R84696
   Phosphatidylglycerol + 2-Deoxy-D-ribose 5-phosphate <=> Deoxyribose + Phosphatidylglycerophosphate

82862. R85024
   all-trans-Undecaprenyl phosphate + 2-Deoxy-D-ribose 5-phosphate <=> Deoxyribose + di-trans,poly-cis-Undecaprenyl diphosphate

82863. R85290
   5'-Phosphooligonucleotide + Deoxyribose <=> 2-Deoxy-D-ribose 5-phosphate + 5'-Phospho-DNA

82864. R85193
   5'-Phosphooligonucleotide + Isopentenyl adenosine <=> 5'-Phospho-DNA + N6-(delta2-Isopentenyl)-adenosine 5'-monophosphate

82865. R85202
   5'-Phosphooligonucleotide + di-trans,poly-cis-Undecaprenol <=> all-trans-Undecaprenyl phosphate + 5'-Phospho-DNA